Metabolic pathways - Mycteria americana (wood stork) (part 1 of 12)
KEGG pathway mame01100
Organism: Mycteria americana (wood stork) (Eukaryotes > Animals > Birds > other Neoaves)
Derived from the reference map by orthology, which does not show that the pathway is active here.
Only part of this genome's gene assignments is listed here.
Class: Pathway map

[Fatty acid biosynthesis, elongation (module M00083, complete in this genome)]
(1) Acetyl-[acyl-carrier protein] + Malonyl-[acyl-carrier protein] <=> Acetoacetyl-[acp]. Acetyl-[acyl-carrier protein] + Malonyl-[acyl-carrier protein] <=> Acetoacetyl-[acp] + CO2 + Acyl-carrier protein (R04355, EC 2.3.1.179, 2.3.1.85). Catalysed by fatty acid synthase, animal type: FASN (142417965); 3-oxoacyl-[acyl-carrier-protein] synthase II: OXSM (142405562).
(2) Acetoacetyl-[acp] <=> (3R)-3-Hydroxybutanoyl-[acyl-carrier protein]. (3R)-3-Hydroxybutanoyl-[acyl-carrier protein] + NADP+ <=> Acetoacetyl-[acp] + NADPH + H+ (R04533, EC 2.3.1.85, 1.1.1.-). Catalysed by fatty acid synthase, animal type: FASN; carbonyl reductase 4 / 3-oxoacyl-[acyl-carrier protein] reductase beta subunit: CBR4 (142409154).
(3) (3R)-3-Hydroxybutanoyl-[acyl-carrier protein] <=> But-2-enoyl-[acyl-carrier protein]. (3R)-3-Hydroxybutanoyl-[acyl-carrier protein] <=> But-2-enoyl-[acyl-carrier protein] + H2O (R04428, EC 2.3.1.85, 4.2.1.-). Catalysed by fatty acid synthase, animal type: FASN; 3-hydroxyacyl-thioester dehydratase, animal type: HTD2 (142415708).
(4) But-2-enoyl-[acyl-carrier protein] <=> Butyryl-[acp]. Butyryl-[acp] + NADP+ <=> But-2-enoyl-[acyl-carrier protein] + NADPH + H+ (R04430, EC 2.3.1.85, 1.3.1.-). Catalysed by fatty acid synthase, animal type: FASN; mitochondrial enoyl-[acyl-carrier protein] reductase / trans-2-enoyl-CoA reductase: MECR (142419352).
(5) Butyryl-[acp] + Malonyl-[acyl-carrier protein] <=> 3-Oxohexanoyl-[acp]. Butyryl-[acp] + Malonyl-[acyl-carrier protein] <=> 3-Oxohexanoyl-[acp] + CO2 + Acyl-carrier protein (R04952, EC 2.3.1.179, 2.3.1.85). Catalysed by fatty acid synthase, animal type: FASN; 3-oxoacyl-[acyl-carrier-protein] synthase II: OXSM.
(6) 3-Oxohexanoyl-[acp] <=> (3R)-3-Hydroxyhexanoyl-[acyl-carrier protein]. (3R)-3-Hydroxyhexanoyl-[acyl-carrier protein] + NADP+ <=> 3-Oxohexanoyl-[acp] + NADPH + H+ (R04953, EC 2.3.1.85, 1.1.1.-). Catalysed by fatty acid synthase, animal type: FASN; carbonyl reductase 4 / 3-oxoacyl-[acyl-carrier protein] reductase beta subunit: CBR4.
(7) (3R)-3-Hydroxyhexanoyl-[acyl-carrier protein] <=> trans-Hex-2-enoyl-[acp]. (3R)-3-Hydroxyhexanoyl-[acyl-carrier protein] <=> trans-Hex-2-enoyl-[acp] + H2O (R04954, EC 2.3.1.85, 4.2.1.-). Catalysed by fatty acid synthase, animal type: FASN; 3-hydroxyacyl-thioester dehydratase, animal type: HTD2.
(8) trans-Hex-2-enoyl-[acp] <=> Hexanoyl-[acp]. Hexanoyl-[acp] + NADP+ <=> trans-Hex-2-enoyl-[acp] + NADPH + H+ (R04956, EC 2.3.1.85, 1.3.1.-). Catalysed by fatty acid synthase, animal type: FASN; mitochondrial enoyl-[acyl-carrier protein] reductase / trans-2-enoyl-CoA reductase: MECR.
(9) Hexanoyl-[acp] + Malonyl-[acyl-carrier protein] <=> 3-Oxooctanoyl-[acp]. Hexanoyl-[acp] + Malonyl-[acyl-carrier protein] <=> 3-Oxooctanoyl-[acp] + CO2 + Acyl-carrier protein (R04957, EC 2.3.1.179, 2.3.1.85). Catalysed by fatty acid synthase, animal type: FASN; 3-oxoacyl-[acyl-carrier-protein] synthase II: OXSM.
(10) 3-Oxooctanoyl-[acp] <=> (3R)-3-Hydroxyoctanoyl-[acyl-carrier protein]. (3R)-3-Hydroxyoctanoyl-[acyl-carrier protein] + NADP+ <=> 3-Oxooctanoyl-[acp] + NADPH + H+ (R04536, EC 2.3.1.85, 1.1.1.-). Catalysed by fatty acid synthase, animal type: FASN; carbonyl reductase 4 / 3-oxoacyl-[acyl-carrier protein] reductase beta subunit: CBR4.
(11) (3R)-3-Hydroxyoctanoyl-[acyl-carrier protein] <=> trans-Oct-2-enoyl-[acp]. (3R)-3-Hydroxyoctanoyl-[acyl-carrier protein] <=> trans-Oct-2-enoyl-[acp] + H2O (R04537, EC 2.3.1.85, 4.2.1.-). Catalysed by fatty acid synthase, animal type: FASN; 3-hydroxyacyl-thioester dehydratase, animal type: HTD2.
(12) trans-Oct-2-enoyl-[acp] <=> Octanoyl-[acp]. Octanoyl-[acp] + NADP+ <=> trans-Oct-2-enoyl-[acp] + NADPH + H+ (R04959, EC 2.3.1.85, 1.3.1.-). Catalysed by fatty acid synthase, animal type: FASN; mitochondrial enoyl-[acyl-carrier protein] reductase / trans-2-enoyl-CoA reductase: MECR.
(13) Octanoyl-[acp] + Malonyl-[acyl-carrier protein] <=> 3-Oxodecanoyl-[acp]. Octanoyl-[acp] + Malonyl-[acyl-carrier protein] <=> 3-Oxodecanoyl-[acp] + CO2 + Acyl-carrier protein (R04960, EC 2.3.1.179, 2.3.1.85). Catalysed by fatty acid synthase, animal type: FASN; 3-oxoacyl-[acyl-carrier-protein] synthase II: OXSM.
(14) 3-Oxodecanoyl-[acp] <=> (3R)-3-Hydroxydecanoyl-[acyl-carrier protein]. (3R)-3-Hydroxydecanoyl-[acyl-carrier protein] + NADP+ <=> 3-Oxodecanoyl-[acp] + NADPH (R04534, EC 2.3.1.85, 1.1.1.-). Catalysed by fatty acid synthase, animal type: FASN; carbonyl reductase 4 / 3-oxoacyl-[acyl-carrier protein] reductase beta subunit: CBR4.
(15) (3R)-3-Hydroxydecanoyl-[acyl-carrier protein] <=> trans-Dec-2-enoyl-[acp]. (3R)-3-Hydroxydecanoyl-[acyl-carrier protein] <=> trans-Dec-2-enoyl-[acp] + H2O (R04535, EC 2.3.1.85, 4.2.1.-). Catalysed by fatty acid synthase, animal type: FASN; 3-hydroxyacyl-thioester dehydratase, animal type: HTD2.
(16) trans-Dec-2-enoyl-[acp] <=> Decanoyl-[acp]. Decanoyl-[acp] + NADP+ <=> trans-Dec-2-enoyl-[acp] + NADPH + H+ (R04962, EC 2.3.1.85, 1.3.1.-). Catalysed by fatty acid synthase, animal type: FASN; mitochondrial enoyl-[acyl-carrier protein] reductase / trans-2-enoyl-CoA reductase: MECR.
(17) Decanoyl-[acp] + Malonyl-[acyl-carrier protein] <=> 3-Oxododecanoyl-[acp]. Decanoyl-[acp] + Malonyl-[acyl-carrier protein] <=> 3-Oxododecanoyl-[acp] + CO2 + Acyl-carrier protein (R04963, EC 2.3.1.179, 2.3.1.85). Catalysed by fatty acid synthase, animal type: FASN; 3-oxoacyl-[acyl-carrier-protein] synthase II: OXSM.
(18) 3-Oxododecanoyl-[acp] <=> (3R)-3-Hydroxydodecanoyl-[acyl-carrier protein]. (3R)-3-Hydroxydodecanoyl-[acyl-carrier protein] + NADP+ <=> 3-Oxododecanoyl-[acp] + NADPH + H+ (R04964, EC 2.3.1.85, 1.1.1.-). Catalysed by fatty acid synthase, animal type: FASN; carbonyl reductase 4 / 3-oxoacyl-[acyl-carrier protein] reductase beta subunit: CBR4.
(19) (3R)-3-Hydroxydodecanoyl-[acyl-carrier protein] <=> trans-Dodec-2-enoyl-[acp]. (3R)-3-Hydroxydodecanoyl-[acyl-carrier protein] <=> trans-Dodec-2-enoyl-[acp] + H2O (R04965, EC 2.3.1.85, 4.2.1.-). Catalysed by fatty acid synthase, animal type: FASN; 3-hydroxyacyl-thioester dehydratase, animal type: HTD2.
(20) trans-Dodec-2-enoyl-[acp] <=> Dodecanoyl-[acyl-carrier protein]. Dodecanoyl-[acyl-carrier protein] + NADP+ <=> trans-Dodec-2-enoyl-[acp] + NADPH + H+ (R04725, EC 2.3.1.85, 1.3.1.-). Catalysed by fatty acid synthase, animal type: FASN; mitochondrial enoyl-[acyl-carrier protein] reductase / trans-2-enoyl-CoA reductase: MECR.
(21) Dodecanoyl-[acyl-carrier protein] + Malonyl-[acyl-carrier protein] <=> 3-Oxotetradecanoyl-[acp]. Dodecanoyl-[acyl-carrier protein] + Malonyl-[acyl-carrier protein] <=> 3-Oxotetradecanoyl-[acp] + CO2 + Acyl-carrier protein (R04726, EC 2.3.1.179, 2.3.1.85). Catalysed by fatty acid synthase, animal type: FASN; 3-oxoacyl-[acyl-carrier-protein] synthase II: OXSM.
(22) 3-Oxotetradecanoyl-[acp] <=> (3R)-3-Hydroxytetradecanoyl-[acyl-carrier protein]. (3R)-3-Hydroxytetradecanoyl-[acyl-carrier protein] + NADP+ <=> 3-Oxotetradecanoyl-[acp] + NADPH + H+ (R04566, EC 2.3.1.85, 1.1.1.-). Catalysed by fatty acid synthase, animal type: FASN; carbonyl reductase 4 / 3-oxoacyl-[acyl-carrier protein] reductase beta subunit: CBR4.
(23) (3R)-3-Hydroxytetradecanoyl-[acyl-carrier protein] <=> trans-Tetradec-2-enoyl-[acp]. (3R)-3-Hydroxytetradecanoyl-[acyl-carrier protein] <=> trans-Tetradec-2-enoyl-[acp] + H2O (R04568, EC 2.3.1.85, 4.2.1.-). Catalysed by fatty acid synthase, animal type: FASN; 3-hydroxyacyl-thioester dehydratase, animal type: HTD2.
(24) trans-Tetradec-2-enoyl-[acp] <=> Tetradecanoyl-[acp]. Tetradecanoyl-[acp] + NADP+ <=> trans-Tetradec-2-enoyl-[acp] + NADPH + H+ (R04967, EC 2.3.1.85, 1.3.1.-). Catalysed by fatty acid synthase, animal type: FASN; mitochondrial enoyl-[acyl-carrier protein] reductase / trans-2-enoyl-CoA reductase: MECR.
(25) Tetradecanoyl-[acp] + Malonyl-[acyl-carrier protein] <=> 3-Oxohexadecanoyl-[acp]. Tetradecanoyl-[acp] + Malonyl-[acyl-carrier protein] <=> 3-Oxohexadecanoyl-[acp] + CO2 + Acyl-carrier protein (R04968, EC 2.3.1.179, 2.3.1.85). Catalysed by fatty acid synthase, animal type: FASN; 3-oxoacyl-[acyl-carrier-protein] synthase II: OXSM.
(26) 3-Oxohexadecanoyl-[acp] <=> (3R)-3-Hydroxypalmitoyl-[acyl-carrier protein]. (3R)-3-Hydroxypalmitoyl-[acyl-carrier protein] + NADP+ <=> 3-Oxohexadecanoyl-[acp] + NADPH + H+ (R04543, EC 2.3.1.85, 1.1.1.-). Catalysed by fatty acid synthase, animal type: FASN; carbonyl reductase 4 / 3-oxoacyl-[acyl-carrier protein] reductase beta subunit: CBR4.
(27) (3R)-3-Hydroxypalmitoyl-[acyl-carrier protein] <=> trans-Hexadec-2-enoyl-[acp]. (3R)-3-Hydroxypalmitoyl-[acyl-carrier protein] <=> trans-Hexadec-2-enoyl-[acp] + H2O (R04544, EC 2.3.1.85, 4.2.1.-). Catalysed by fatty acid synthase, animal type: FASN; 3-hydroxyacyl-thioester dehydratase, animal type: HTD2.
(28) trans-Hexadec-2-enoyl-[acp] <=> Hexadecanoyl-[acp]. Hexadecanoyl-[acp] + NADP+ <=> trans-Hexadec-2-enoyl-[acp] + NADPH + H+ (R04970, EC 2.3.1.85, 1.3.1.-). Catalysed by fatty acid synthase, animal type: FASN; mitochondrial enoyl-[acyl-carrier protein] reductase / trans-2-enoyl-CoA reductase: MECR.

[beta-Oxidation (module M00087, complete in this genome)]
(1) Palmitoyl-CoA <=> trans-Hexadec-2-enoyl-CoA. Palmitoyl-CoA + FAD <=> trans-Hexadec-2-enoyl-CoA + FADH2 (R01279, EC 1.3.3.6, 1.3.8.7, 1.3.8.8). Catalysed by acyl-CoA oxidase: ACOX3 (142408919), ACOX1 (142417951); acyl-CoA dehydrogenase: 142404092, ACADM (142412985); long-chain-acyl-CoA dehydrogenase: ACADL (142414829).
(2) trans-Hexadec-2-enoyl-CoA <=> (S)-3-Hydroxyhexadecanoyl-CoA. (S)-3-Hydroxyhexadecanoyl-CoA <=> trans-Hexadec-2-enoyl-CoA + H2O (R04738, EC 4.2.1.17). Catalysed by enoyl-CoA hydratase: ECHS1 (142411496); enoyl-CoA hydratase / 3-hydroxyacyl-CoA dehydrogenase / 3,2-trans-enoyl-CoA isomerase: EHHADH (142412411); enoyl-CoA hydratase / long-chain 3-hydroxyacyl-CoA dehydrogenase: HADHA (142407905).
(3) (S)-3-Hydroxyhexadecanoyl-CoA <=> 3-Oxopalmitoyl-CoA. (S)-3-Hydroxyhexadecanoyl-CoA + NAD+ <=> 3-Oxopalmitoyl-CoA + NADH + H+ (R04737, EC 1.1.1.211, 1.1.1.35). Catalysed by 3-hydroxyacyl-CoA dehydrogenase: HADH (142409334); enoyl-CoA hydratase / 3-hydroxyacyl-CoA dehydrogenase / 3,2-trans-enoyl-CoA isomerase: EHHADH; enoyl-CoA hydratase / long-chain 3-hydroxyacyl-CoA dehydrogenase: HADHA.
(4) 3-Oxopalmitoyl-CoA <=> Tetradecanoyl-CoA + Acetyl-CoA. Tetradecanoyl-CoA + Acetyl-CoA <=> CoA + 3-Oxopalmitoyl-CoA (R03991, EC 2.3.1.16). Catalysed by acetyl-CoA acyltransferase 2: ACAA2 (142402923); acetyl-CoA acyltransferase: HADHB (142407898); acetyl-CoA acyltransferase 1: ACAA1 (142405242).
(5) Tetradecanoyl-CoA <=> trans-Tetradec-2-enoyl-CoA. Tetradecanoyl-CoA + FAD <=> trans-Tetradec-2-enoyl-CoA + FADH2 (R03990, EC 1.3.3.6, 1.3.8.7, 1.3.8.8). Catalysed by acyl-CoA oxidase: ACOX3, ACOX1; acyl-CoA dehydrogenase: 142404092, ACADM; long-chain-acyl-CoA dehydrogenase: ACADL.
(6) trans-Tetradec-2-enoyl-CoA <=> (S)-3-Hydroxytetradecanoyl-CoA. (S)-3-Hydroxytetradecanoyl-CoA <=> trans-Tetradec-2-enoyl-CoA + H2O (R04740, EC 4.2.1.17). Catalysed by enoyl-CoA hydratase: ECHS1; enoyl-CoA hydratase / 3-hydroxyacyl-CoA dehydrogenase / 3,2-trans-enoyl-CoA isomerase: EHHADH; enoyl-CoA hydratase / long-chain 3-hydroxyacyl-CoA dehydrogenase: HADHA.
(7) (S)-3-Hydroxytetradecanoyl-CoA <=> 3-Oxotetradecanoyl-CoA. (S)-3-Hydroxytetradecanoyl-CoA + NAD+ <=> 3-Oxotetradecanoyl-CoA + NADH (R04739, EC 1.1.1.211, 1.1.1.35). Catalysed by 3-hydroxyacyl-CoA dehydrogenase: HADH; enoyl-CoA hydratase / 3-hydroxyacyl-CoA dehydrogenase / 3,2-trans-enoyl-CoA isomerase: EHHADH; enoyl-CoA hydratase / long-chain 3-hydroxyacyl-CoA dehydrogenase: HADHA.
(8) 3-Oxotetradecanoyl-CoA <=> Lauroyl-CoA + Acetyl-CoA. Lauroyl-CoA + Acetyl-CoA <=> CoA + 3-Oxotetradecanoyl-CoA (R03858, EC 2.3.1.16). Catalysed by acetyl-CoA acyltransferase 2: ACAA2; acetyl-CoA acyltransferase: HADHB; acetyl-CoA acyltransferase 1: ACAA1.
(9) Lauroyl-CoA <=> 2-trans-Dodecenoyl-CoA. Lauroyl-CoA + FAD <=> 2-trans-Dodecenoyl-CoA + FADH2 (R03857, EC 1.3.3.6, 1.3.8.7, 1.3.8.8). Catalysed by acyl-CoA oxidase: ACOX3, ACOX1; acyl-CoA dehydrogenase: 142404092, ACADM; long-chain-acyl-CoA dehydrogenase: ACADL.
(10) 2-trans-Dodecenoyl-CoA <=> (S)-3-Hydroxydodecanoyl-CoA. (S)-3-Hydroxydodecanoyl-CoA <=> 2-trans-Dodecenoyl-CoA + H2O (R04170, EC 4.2.1.17). Catalysed by enoyl-CoA hydratase: ECHS1; enoyl-CoA hydratase / 3-hydroxyacyl-CoA dehydrogenase / 3,2-trans-enoyl-CoA isomerase: EHHADH; enoyl-CoA hydratase / long-chain 3-hydroxyacyl-CoA dehydrogenase: HADHA.
(11) (S)-3-Hydroxydodecanoyl-CoA <=> 3-Oxododecanoyl-CoA. (S)-3-Hydroxydodecanoyl-CoA + NAD+ <=> 3-Oxododecanoyl-CoA + NADH + H+ (R04741, EC 1.1.1.211, 1.1.1.35). Catalysed by 3-hydroxyacyl-CoA dehydrogenase: HADH; enoyl-CoA hydratase / 3-hydroxyacyl-CoA dehydrogenase / 3,2-trans-enoyl-CoA isomerase: EHHADH; enoyl-CoA hydratase / long-chain 3-hydroxyacyl-CoA dehydrogenase: HADHA.
(12) 3-Oxododecanoyl-CoA <=> Decanoyl-CoA + Acetyl-CoA. Decanoyl-CoA + Acetyl-CoA <=> CoA + 3-Oxododecanoyl-CoA (R04742, EC 2.3.1.16). Catalysed by acetyl-CoA acyltransferase 2: ACAA2; acetyl-CoA acyltransferase: HADHB; acetyl-CoA acyltransferase 1: ACAA1.
(13) Decanoyl-CoA <=> trans-Dec-2-enoyl-CoA. Decanoyl-CoA + FAD <=> trans-Dec-2-enoyl-CoA + FADH2 (R04754, EC 1.3.3.6, 1.3.8.7, 1.3.8.8). Catalysed by acyl-CoA oxidase: ACOX3, ACOX1; acyl-CoA dehydrogenase: 142404092, ACADM; long-chain-acyl-CoA dehydrogenase: ACADL.
(14) trans-Dec-2-enoyl-CoA <=> (S)-Hydroxydecanoyl-CoA. (S)-Hydroxydecanoyl-CoA <=> trans-Dec-2-enoyl-CoA + H2O (R04744, EC 4.2.1.17). Catalysed by enoyl-CoA hydratase: ECHS1; enoyl-CoA hydratase / 3-hydroxyacyl-CoA dehydrogenase / 3,2-trans-enoyl-CoA isomerase: EHHADH; enoyl-CoA hydratase / long-chain 3-hydroxyacyl-CoA dehydrogenase: HADHA.
(15) (S)-Hydroxydecanoyl-CoA <=> 3-Oxodecanoyl-CoA. (S)-Hydroxydecanoyl-CoA + NAD+ <=> 3-Oxodecanoyl-CoA + NADH + H+ (R04743, EC 1.1.1.211, 1.1.1.35). Catalysed by 3-hydroxyacyl-CoA dehydrogenase: HADH; enoyl-CoA hydratase / 3-hydroxyacyl-CoA dehydrogenase / 3,2-trans-enoyl-CoA isomerase: EHHADH; enoyl-CoA hydratase / long-chain 3-hydroxyacyl-CoA dehydrogenase: HADHA.
(16) 3-Oxodecanoyl-CoA <=> Octanoyl-CoA + Acetyl-CoA. Octanoyl-CoA + Acetyl-CoA <=> CoA + 3-Oxodecanoyl-CoA (R03778, EC 2.3.1.16). Catalysed by acetyl-CoA acyltransferase 2: ACAA2; acetyl-CoA acyltransferase: HADHB; acetyl-CoA acyltransferase 1: ACAA1.
(17) Octanoyl-CoA <=> trans-Oct-2-enoyl-CoA. Octanoyl-CoA + FAD <=> trans-Oct-2-enoyl-CoA + FADH2 (R03777, EC 1.3.3.6, 1.3.8.7, 1.3.8.8). Catalysed by acyl-CoA oxidase: ACOX3, ACOX1; acyl-CoA dehydrogenase: 142404092, ACADM; long-chain-acyl-CoA dehydrogenase: ACADL.
(18) trans-Oct-2-enoyl-CoA <=> (S)-3-Hydroxyoctanoyl-CoA. (S)-3-Hydroxyoctanoyl-CoA <=> trans-Oct-2-enoyl-CoA + H2O (R04746, EC 4.2.1.17). Catalysed by enoyl-CoA hydratase: ECHS1; enoyl-CoA hydratase / 3-hydroxyacyl-CoA dehydrogenase / 3,2-trans-enoyl-CoA isomerase: EHHADH; enoyl-CoA hydratase / long-chain 3-hydroxyacyl-CoA dehydrogenase: HADHA.
(19) (S)-3-Hydroxyoctanoyl-CoA <=> 3-Oxooctanoyl-CoA. (S)-3-Hydroxyoctanoyl-CoA + NAD+ <=> 3-Oxooctanoyl-CoA + NADH + H+ (R04745, EC 1.1.1.211, 1.1.1.35). Catalysed by 3-hydroxyacyl-CoA dehydrogenase: HADH; enoyl-CoA hydratase / 3-hydroxyacyl-CoA dehydrogenase / 3,2-trans-enoyl-CoA isomerase: EHHADH; enoyl-CoA hydratase / long-chain 3-hydroxyacyl-CoA dehydrogenase: HADHA.
(20) 3-Oxooctanoyl-CoA <=> Hexanoyl-CoA + Acetyl-CoA. Hexanoyl-CoA + Acetyl-CoA <=> CoA + 3-Oxooctanoyl-CoA (R04747, EC 2.3.1.16). Catalysed by acetyl-CoA acyltransferase 2: ACAA2; acetyl-CoA acyltransferase: HADHB; acetyl-CoA acyltransferase 1: ACAA1.
(21) Hexanoyl-CoA <=> trans-Hex-2-enoyl-CoA. Hexanoyl-CoA + FAD <=> trans-Hex-2-enoyl-CoA + FADH2 (R04751, EC 1.3.3.6, 1.3.8.1, 1.3.8.5, 1.3.8.7, 1.3.8.8). Catalysed by acyl-CoA oxidase: ACOX3, ACOX1; butyryl-CoA dehydrogenase: ACADS (142416436); acyl-CoA dehydrogenase: 142404092, ACADM; long-chain-acyl-CoA dehydrogenase: ACADL; short-chain 2-methylacyl-CoA dehydrogenase: ACADSB (142411093).
(22) trans-Hex-2-enoyl-CoA <=> (S)-Hydroxyhexanoyl-CoA. (S)-Hydroxyhexanoyl-CoA <=> trans-Hex-2-enoyl-CoA + H2O (R04749, EC 4.2.1.17). Catalysed by enoyl-CoA hydratase: ECHS1; enoyl-CoA hydratase / 3-hydroxyacyl-CoA dehydrogenase / 3,2-trans-enoyl-CoA isomerase: EHHADH; enoyl-CoA hydratase / long-chain 3-hydroxyacyl-CoA dehydrogenase: HADHA.
(23) (S)-Hydroxyhexanoyl-CoA <=> 3-Oxohexanoyl-CoA. (S)-Hydroxyhexanoyl-CoA + NAD+ <=> 3-Oxohexanoyl-CoA + NADH + H+ (R04748, EC 1.1.1.211, 1.1.1.35). Catalysed by 3-hydroxyacyl-CoA dehydrogenase: HADH; enoyl-CoA hydratase / 3-hydroxyacyl-CoA dehydrogenase / 3,2-trans-enoyl-CoA isomerase: EHHADH; enoyl-CoA hydratase / long-chain 3-hydroxyacyl-CoA dehydrogenase: HADHA.
(24) 3-Oxohexanoyl-CoA <=> Butanoyl-CoA + Acetyl-CoA. Acetyl-CoA + Butanoyl-CoA <=> CoA + 3-Oxohexanoyl-CoA (R01177, EC 2.3.1.16, 2.3.1.9). Catalysed by acetyl-CoA C-acetyltransferase: ACAT1 (142404322), ACAT2 (142408491); acetyl-CoA acyltransferase 2: ACAA2; acetyl-CoA acyltransferase: HADHB; acetyl-CoA acyltransferase 1: ACAA1.
(25) Butanoyl-CoA <=> Crotonoyl-CoA. Butanoyl-CoA + FAD <=> FADH2 + Crotonoyl-CoA (R01175, EC 1.3.3.6, 1.3.8.1, 1.3.8.7). Catalysed by acyl-CoA oxidase: ACOX3, ACOX1; butyryl-CoA dehydrogenase: ACADS; acyl-CoA dehydrogenase: 142404092, ACADM; short-chain 2-methylacyl-CoA dehydrogenase: ACADSB.
(26) Crotonoyl-CoA <=> (S)-3-Hydroxybutanoyl-CoA. (S)-3-Hydroxybutanoyl-CoA <=> Crotonoyl-CoA + H2O (R03026, EC 4.2.1.17). Catalysed by enoyl-CoA hydratase: ECHS1; enoyl-CoA hydratase / 3-hydroxyacyl-CoA dehydrogenase / 3,2-trans-enoyl-CoA isomerase: EHHADH; enoyl-CoA hydratase / long-chain 3-hydroxyacyl-CoA dehydrogenase: HADHA.
(27) (S)-3-Hydroxybutanoyl-CoA <=> Acetoacetyl-CoA. (S)-3-Hydroxybutanoyl-CoA + NAD+ <=> Acetoacetyl-CoA + NADH + H+ (R01975, EC 1.1.1.35). Catalysed by 3-hydroxyacyl-CoA dehydrogenase: HADH; enoyl-CoA hydratase / 3-hydroxyacyl-CoA dehydrogenase / 3,2-trans-enoyl-CoA isomerase: EHHADH.
(28) Acetoacetyl-CoA <=> Acetyl-CoA. 2 Acetyl-CoA <=> CoA + Acetoacetyl-CoA (R00238, EC 2.3.1.16, 2.3.1.9). Catalysed by acetyl-CoA C-acetyltransferase: ACAT1, ACAT2; acetyl-CoA acyltransferase 2: ACAA2; acetyl-CoA acyltransferase: HADHB; acetyl-CoA acyltransferase 1: ACAA1.

[Fatty acid elongation in mitochondria (module M00085, complete in this genome)]
(1) Acyl-CoA + Acetyl-CoA => 3-Oxoacyl-CoA. Acyl-CoA + Acetyl-CoA <=> CoA + 3-Oxoacyl-CoA (R00391, EC 2.3.1.16). Catalysed by acetyl-CoA acyltransferase 2: ACAA2; acetyl-CoA acyltransferase: HADHB.
(2) 3-Oxoacyl-CoA => (3S)-3-Hydroxyacyl-CoA. (3S)-3-Hydroxyacyl-CoA + NAD+ <=> 3-Oxoacyl-CoA + NADH + H+ (R01778, EC 1.1.1.211, 1.1.1.35). Catalysed by 3-hydroxyacyl-CoA dehydrogenase: HADH; enoyl-CoA hydratase / long-chain 3-hydroxyacyl-CoA dehydrogenase: HADHA.
(3) (3S)-3-Hydroxyacyl-CoA => trans-2,3-Dehydroacyl-CoA. (3S)-3-Hydroxyacyl-CoA <=> trans-2,3-Dehydroacyl-CoA + H2O (R02685, EC 4.2.1.17). Catalysed by enoyl-CoA hydratase: ECHS1; enoyl-CoA hydratase / long-chain 3-hydroxyacyl-CoA dehydrogenase: HADHA.
(4) trans-2,3-Dehydroacyl-CoA => Acyl-CoA. Acyl-CoA + NADP+ <=> trans-2,3-Dehydroacyl-CoA + NADPH + H+ (R07162, EC 1.3.1.38). Catalysed by mitochondrial enoyl-[acyl-carrier protein] reductase / trans-2-enoyl-CoA reductase: MECR.
(5) From the substrate of step 1: Butanoyl-CoA + Acetyl-CoA <=> 3-Oxohexanoyl-CoA. Reaction R01177 (ACAT1, ACAT2, ACAA2, HADHB, ACAA1), as in step 24 of module M00087.
(6) 3-Oxohexanoyl-CoA <=> (S)-Hydroxyhexanoyl-CoA. Reaction R04748 (HADH, EHHADH, HADHA), as in step 23 of module M00087.
(7) (S)-Hydroxyhexanoyl-CoA <=> trans-Hex-2-enoyl-CoA. Reaction R04749 (ECHS1, EHHADH, HADHA), as in step 22 of module M00087.
(8) trans-Hex-2-enoyl-CoA <=> Hexanoyl-CoA. trans-Hex-2-enoyl-CoA + NADPH + H+ <=> Hexanoyl-CoA + NADP+ (R06985, EC 1.3.1.38). Catalysed by mitochondrial enoyl-[acyl-carrier protein] reductase / trans-2-enoyl-CoA reductase: MECR.
(9) Hexanoyl-CoA + Acetyl-CoA <=> 3-Oxooctanoyl-CoA. Reaction R04747 (ACAA2, HADHB, ACAA1), as in step 20 of module M00087.
(10) 3-Oxooctanoyl-CoA <=> (S)-3-Hydroxyoctanoyl-CoA. Reaction R04745 (HADH, EHHADH, HADHA), as in step 19 of module M00087.
(11) (S)-3-Hydroxyoctanoyl-CoA <=> trans-Oct-2-enoyl-CoA. Reaction R04746 (ECHS1, EHHADH, HADHA), as in step 18 of module M00087.
(12) trans-Oct-2-enoyl-CoA <=> Octanoyl-CoA. Octanoyl-CoA + NADP+ <=> trans-Oct-2-enoyl-CoA + NADPH + H+ (R03776, EC 1.3.1.38). Catalysed by mitochondrial enoyl-[acyl-carrier protein] reductase / trans-2-enoyl-CoA reductase: MECR.
(13) Octanoyl-CoA + Acetyl-CoA <=> 3-Oxodecanoyl-CoA. Reaction R03778 (ACAA2, HADHB, ACAA1), as in step 16 of module M00087.
(14) 3-Oxodecanoyl-CoA <=> (S)-Hydroxydecanoyl-CoA. Reaction R04743 (HADH, EHHADH, HADHA), as in step 15 of module M00087.
(15) (S)-Hydroxydecanoyl-CoA <=> trans-Dec-2-enoyl-CoA. Reaction R04744 (ECHS1, EHHADH, HADHA), as in step 14 of module M00087.
(16) trans-Dec-2-enoyl-CoA <=> Decanoyl-CoA. Decanoyl-CoA + NADP+ <=> trans-Dec-2-enoyl-CoA + NADPH + H+ (R04753, EC 1.3.1.38). Catalysed by mitochondrial enoyl-[acyl-carrier protein] reductase / trans-2-enoyl-CoA reductase: MECR.
(17) Decanoyl-CoA + Acetyl-CoA <=> 3-Oxododecanoyl-CoA. Reaction R04742 (ACAA2, HADHB, ACAA1), as in step 12 of module M00087.
(18) 3-Oxododecanoyl-CoA <=> (S)-3-Hydroxydodecanoyl-CoA. Reaction R04741 (HADH, EHHADH, HADHA), as in step 11 of module M00087.
(19) (S)-3-Hydroxydodecanoyl-CoA <=> 2-trans-Dodecenoyl-CoA. Reaction R04170 (ECHS1, EHHADH, HADHA), as in step 10 of module M00087.
(20) 2-trans-Dodecenoyl-CoA <=> Lauroyl-CoA. Lauroyl-CoA + NADP+ <=> 2-trans-Dodecenoyl-CoA + NADPH + H+ (R03856, EC 1.3.1.38). Catalysed by mitochondrial enoyl-[acyl-carrier protein] reductase / trans-2-enoyl-CoA reductase: MECR.
(21) Lauroyl-CoA + Acetyl-CoA <=> 3-Oxotetradecanoyl-CoA. Reaction R03858 (ACAA2, HADHB, ACAA1), as in step 8 of module M00087.
(22) 3-Oxotetradecanoyl-CoA <=> (S)-3-Hydroxytetradecanoyl-CoA. Reaction R04739 (HADH, EHHADH, HADHA), as in step 7 of module M00087.
(23) (S)-3-Hydroxytetradecanoyl-CoA <=> trans-Tetradec-2-enoyl-CoA. Reaction R04740 (ECHS1, EHHADH, HADHA), as in step 6 of module M00087.
(24) trans-Tetradec-2-enoyl-CoA <=> Tetradecanoyl-CoA. Tetradecanoyl-CoA + NADP+ <=> trans-Tetradec-2-enoyl-CoA + NADPH + H+ (R03989, EC 1.3.1.38). Catalysed by mitochondrial enoyl-[acyl-carrier protein] reductase / trans-2-enoyl-CoA reductase: MECR.
(25) Tetradecanoyl-CoA + Acetyl-CoA <=> 3-Oxopalmitoyl-CoA. Reaction R03991 (ACAA2, HADHB, ACAA1), as in step 4 of module M00087.
(26) 3-Oxopalmitoyl-CoA <=> (S)-3-Hydroxyhexadecanoyl-CoA. Reaction R04737 (HADH, EHHADH, HADHA), as in step 3 of module M00087.
(27) (S)-3-Hydroxyhexadecanoyl-CoA <=> trans-Hexadec-2-enoyl-CoA. Reaction R04738 (ECHS1, EHHADH, HADHA), as in step 2 of module M00087.
(28) trans-Hexadec-2-enoyl-CoA <=> Palmitoyl-CoA. Palmitoyl-CoA + NADP+ <=> trans-Hexadec-2-enoyl-CoA + NADPH + H+ (R01278, EC 1.3.1.38). Catalysed by mitochondrial enoyl-[acyl-carrier protein] reductase / trans-2-enoyl-CoA reductase: MECR.

[Cholesterol biosynthesis, FPP => cholesterol (module M00101, complete in this genome)]
(1) trans,trans-Farnesyl diphosphate <=> Presqualene diphosphate. 2 trans,trans-Farnesyl diphosphate <=> Diphosphate + Presqualene diphosphate (R00702, EC 2.5.1.21). Catalysed by farnesyl-diphosphate farnesyltransferase: FDFT1 (142407946).
(2) Presqualene diphosphate <=> Squalene. Presqualene diphosphate + NADPH + H+ <=> Diphosphate + Squalene + NADP+ (R02872, EC 2.5.1.21). Catalysed by farnesyl-diphosphate farnesyltransferase: FDFT1.
(3) Squalene <=> (S)-2,3-Epoxysqualene. Squalene + Oxygen + [Reduced NADPH---hemoprotein reductase] <=> (S)-2,3-Epoxysqualene + [Oxidized NADPH---hemoprotein reductase] + H2O (R02874, EC 1.14.14.17). Catalysed by squalene monooxygenase: SQLE (142406400).
(4) (S)-2,3-Epoxysqualene <=> Lanosterol (R03199, EC 5.4.99.7). Catalysed by lanosterol synthase: LSS (142414460).
(5) Lanosterol <=> 4,4-Dimethyl-5alpha-cholesta-8,14,24-trien-3beta-ol. Lanosterol + 3 [Reduced NADPH---hemoprotein reductase] + 3 Oxygen <=> 4,4-Dimethyl-5alpha-cholesta-8,14,24-trien-3beta-ol + Formate + 3 [Oxidized NADPH---hemoprotein reductase] + 4 H2O (R05640, EC 1.14.14.154). Catalysed by sterol 14alpha-demethylase: CYP51A1 (142405410).
(6) 4,4-Dimethyl-5alpha-cholesta-8,14,24-trien-3beta-ol <=> 14-Demethyllanosterol. 14-Demethyllanosterol + NADP+ <=> 4,4-Dimethyl-5alpha-cholesta-8,14,24-trien-3beta-ol + NADPH + H+ (R05639, EC 1.3.1.70). Catalysed by Delta14-sterol reductase (lamin-B receptor): LBR (142407244).
(7) 14-Demethyllanosterol <=> 4alpha-Methylzymosterol-4-carboxylate. 14-Demethyllanosterol + 6 Ferrocytochrome b5 + 3 Oxygen + 6 H+ <=> 4alpha-Methylzymosterol-4-carboxylate + 6 Ferricytochrome b5 + 4 H2O (R07509, EC 1.14.18.9). Catalysed by methylsterol monooxygenase: MSMO1 (142409163).
(8) 4alpha-Methylzymosterol-4-carboxylate <=> 3-Keto-4-methylzymosterol. 4alpha-Methylzymosterol-4-carboxylate + NADP+ <=> 3-Keto-4-methylzymosterol + NADPH + H+ + CO2 (R07494, EC 1.1.1.170). Catalysed by sterol-4alpha-carboxylate 3-dehydrogenase (decarboxylating): NSDHL (142415194).
(9) 3-Keto-4-methylzymosterol <=> 4alpha-Methylzymosterol. 3-Keto-4-methylzymosterol + NADPH + H+ <=> 4alpha-Methylzymosterol + NADP+ (R07495, EC 1.1.1.270). Catalysed by 17beta-estradiol 17-dehydrogenase / 3beta-hydroxysteroid 3-dehydrogenase: HSD17B7 (142412597).
(10) 4alpha-Methylzymosterol <=> 4alpha-Carboxy-5alpha-cholesta-8,24-dien-3beta-ol. 4alpha-Methylzymosterol + 6 Ferrocytochrome b5 + 3 Oxygen + 6 H+ <=> 4alpha-Carboxy-5alpha-cholesta-8,24-dien-3beta-ol + 6 Ferricytochrome b5 + 4 H2O (R12403, EC 1.14.18.9). Catalysed by methylsterol monooxygenase: MSMO1.
(11) 4alpha-Carboxy-5alpha-cholesta-8,24-dien-3beta-ol <=> Zymosterone. 4alpha-Carboxy-5alpha-cholesta-8,24-dien-3beta-ol + NADP+ <=> Zymosterone + NADPH + H+ + CO2 (R12404, EC 1.1.1.170). Catalysed by sterol-4alpha-carboxylate 3-dehydrogenase (decarboxylating): NSDHL.
(12) Zymosterone <=> Zymosterol. Zymosterone + NADPH + H+ <=> Zymosterol + NADP+ (R12405, EC 1.1.1.270). Catalysed by 17beta-estradiol 17-dehydrogenase / 3beta-hydroxysteroid 3-dehydrogenase: HSD17B7.
(13) Zymosterol <=> 5alpha-Cholest-8-en-3beta-ol. Zymosterol + NADPH + H+ <=> 5alpha-Cholest-8-en-3beta-ol + NADP+ (R07498, EC 1.3.1.72). Catalysed by Delta24-sterol reductase: DHCR24 (142412909).
(14) 5alpha-Cholest-8-en-3beta-ol <=> Lathosterol. Lathosterol <=> 5alpha-Cholest-8-en-3beta-ol (R03353, EC 5.3.3.5). Catalysed by cholestenol Delta-isomerase: EBP (142404103).
(15) Lathosterol <=> 7-Dehydrocholesterol. Lathosterol + 2 Ferrocytochrome b5 + Oxygen + 2 H+ <=> 7-Dehydrocholesterol + 2 Ferricytochrome b5 + 2 H2O (R07215, EC 1.14.19.20). Catalysed by Delta7-sterol 5-desaturase: SC5D (142418840).
(16) 7-Dehydrocholesterol <=> Cholesterol. Cholesterol + NAD+ <=> 7-Dehydrocholesterol + NADH + H+ (R01451, EC 1.3.1.21). Catalysed by 7-dehydrocholesterol reductase: DHCR7 (142410091). Alternatively: Cholesterol + NADP+ <=> 7-Dehydrocholesterol + NADPH + H+ (R01456, EC 1.3.1.21). Catalysed by 7-dehydrocholesterol reductase: DHCR7.

[N-glycan precursor biosynthesis (module M00055, complete in this genome)]
(1) Dolichyl phosphate <=> N-Acetyl-D-glucosaminyldiphosphodolichol. Reaction R05969.
(2) N-Acetyl-D-glucosaminyldiphosphodolichol <=> N,N'-Chitobiosyldiphosphodolichol. UDP-N-acetyl-D-glucosamine + N-Acetyl-D-glucosaminyldiphosphodolichol <=> UDP + N,N'-Chitobiosyldiphosphodolichol (R05970, EC 2.4.1.141). Catalysed by beta-1,4-N-acetylglucosaminyltransferase: ALG13 (142414991); beta-1,4-N-acetylglucosaminyltransferase: ALG14 (142412685).
(3) N,N'-Chitobiosyldiphosphodolichol <=> (GlcNAc)2 (Man)1 (PP-Dol)1. GDP-D-mannose + N,N'-Chitobiosyldiphosphodolichol <=> GDP + G00003 (R05972, EC 2.4.1.142). Catalysed by beta-1,4-mannosyltransferase: ALG1 (142416260).
(4) (GlcNAc)2 (Man)1 (PP-Dol)1 <=> (GlcNAc)2 (Man)2 (PP-Dol)1. GDP-D-mannose + G00003 <=> GDP + G00004 (R05973, EC 2.4.1.132). Catalysed by alpha-1,3/alpha-1,6-mannosyltransferase: ALG2 (142405976).
(5) (GlcNAc)2 (Man)2 (PP-Dol)1 <=> (GlcNAc)2 (Man)3 (PP-Dol)1. GDP-D-mannose + G00004 <=> GDP + G00005 (R06238, EC 2.4.1.257). Catalysed by alpha-1,3/alpha-1,6-mannosyltransferase: ALG2.
(6) (GlcNAc)2 (Man)3 (PP-Dol)1 <=> (GlcNAc)2 (Man)4 (PP-Dol)1. G00005 + GDP-D-mannose <=> G10526 + GDP (R06127, EC 2.4.1.131). Catalysed by alpha-1,2-mannosyltransferase: ALG11 (142403790).
(7) (GlcNAc)2 (Man)4 (PP-Dol)1 <=> (GlcNAc)2 (Man)5 (PP-Dol)1. G10526 + GDP-D-mannose <=> G00006 + GDP (R06128, EC 2.4.1.131). Catalysed by alpha-1,2-mannosyltransferase: ALG11.
(8) (GlcNAc)2 (Man)5 (PP-Dol)1 <=> (GlcNAc)2 (Man)6 (PP-Dol)1. Dolichyl phosphate D-mannose + G00006 <=> Dolichyl phosphate + G10595 (R06258, EC 2.4.1.258). Catalysed by alpha-1,3-mannosyltransferase: ALG3 (142412200).
(9) (GlcNAc)2 (Man)6 (PP-Dol)1 <=> (GlcNAc)2 (Man)7 (PP-Dol)1. Dolichyl phosphate D-mannose + G10595 <=> Dolichyl phosphate + G10596 (R06259, EC 2.4.1.259). Catalysed by alpha-1,2-mannosyltransferase: ALG9 (142418849).
(10) (GlcNAc)2 (Man)7 (PP-Dol)1 <=> (GlcNAc)2 (Man)8 (PP-Dol)1. Dolichyl phosphate D-mannose + G10596 <=> Dolichyl phosphate + G10597 (R06260, EC 2.4.1.260). Catalysed by alpha-1,6-mannosyltransferase: ALG12 (142405315).
(11) (GlcNAc)2 (Man)8 (PP-Dol)1 <=> (GlcNAc)2 (Man)9 (PP-Dol)1. Dolichyl phosphate D-mannose + G10597 <=> Dolichyl phosphate + G00007 (R06261, EC 2.4.1.261). Catalysed by alpha-1,2-mannosyltransferase: ALG9.
(12) From the substrate of step 1: Dolichyl phosphate <=> Dolichyl beta-D-glucosyl phosphate. UDP-glucose + Dolichyl phosphate <=> UDP + Dolichyl beta-D-glucosyl phosphate (R01005, EC 2.4.1.117). Catalysed by dolichyl-phosphate beta-glucosyltransferase: ALG5 (142404213).
